One subsystem of Enterobacter-Hormaechei (paromita98/RECONSTRUCTION-OF-GENOME-SCALE-METABOLIC-MODEL), a genome-scale metabolic model of Enterobacter hormaechei: 5 reactions and 1 gene.

reaction | equation | compartment | EC | gene rule | PMID
acetyl-CoA:putrescine N-acetyltransferase | Acetyl-CoA + Putrescine → H+ + CoA + N-Acetylputrescine | cytosol | 2.3.1.57 | NZ_CP035385_1_2174328_2173777 | -
Spermidine acetyltransferase | Acetyl-CoA + Spermidine → H+ + CoA + N1-Acetylspermidine | cytosol | 2.3.1.57 | NZ_CP035385_1_2174328_2173777 | -
Spermidine acetyltransferase (N8) | Acetyl-CoA + Spermidine → H+ + CoA + N8-Acetylspermidine | cytosol | 2.3.1.57 | NZ_CP035385_1_2174328_2173777 | -
diamine transaminase | Acetyl-CoA + Spermine → H+ + CoA + N1-Acetylspermine | cytosol | 2.3.1.57 | NZ_CP035385_1_2174328_2173777 | -
Spermidine acetyltransferase (spermine) | 2 Acetyl-CoA + Spermine → 2 H+ + 2 CoA + N1,N12-Diacetylspermine | cytosol | 2.3.1.57 | NZ_CP035385_1_2174328_2173777 | -

Subsystem: spermine and spermidine degradation I